One subsystem of AGORA2 Escherichia coli KTE120, a genome-scale metabolic model of Escherichia coli KTE120, version 2.01: 12 reactions and 22 genes.

reaction | equation | compartment | EC | gene rule | PMID
D-Glutamate hydro-lyase (cyclizing) | D-Glutamate ⇌ 5-Oxo-D-proline + H2O | cytosol | - | WII_RS23940 | -
glutamate racemase | D-Glutamate ⇌ L-glutamate | cytosol | 5.1.1.3 | 1169379.3.4458.peg | -
4-aminobutyrate transaminase | 4-Aminobutanoate + 2-Oxoglutarate ⇌ L-glutamate + Succinic semialdehyde | cytosol | 2.6.1.19 | WII_RS07995 or WII_RS23795 | -
L-Alanine Transaminase | 2-Oxoglutarate + L-alanine ⇌ L-glutamate + Pyruvate | cytosol | 2.6.1.2 | 1169379.3.2636.peg | -
ATP:L-glutamate 1-phosphotransferase | ATP + L-glutamate + H+ ⇌ ADP + L-Glutamyl 1-phosphate | cytosol | - | WII_RS22465 or WP_000111269.1 | -
Glutamine Synthetase | ATP + L-glutamate + Ammonium → ADP + L-glutamine + H+ + phosphate | cytosol | 6.3.1.2 | 1169379.3.4352_18.peg | -
glutaminase | L-glutamine + H2O → L-glutamate + Ammonium | cytosol | 1.4.1.13, 1.4.7.1, 3.5.1.2, 3.5.1.38, 4.3.3.6, 6.3.4.2, 6.3.5.2, 6.3.5.4, 6.3.5.5 | 1169379.3.1743.peg or 1169379.3.569.peg | -
Glutamate Decarboxylase | L-glutamate + H+ → 4-Aminobutanoate + CO2 | cytosol | 4.1.1.15 | (WII_RS19280 or WII_RS06315) or (WP_000978651.1 or WP_001295380.1) | -
L-Glutamate:NADP+ oxidoreductase (transaminating) | 2 L-glutamate + NADP+ ⇌ 2-Oxoglutarate + L-glutamine + H+ + NADPH | cytosol | 1.4.1.13 | WII_RS20865 and (WII_RS23880 or WII_RS20860) | -
glutamate synthase (NADH2) | 2-Oxoglutarate + L-glutamine + H+ + NADH → 2 L-glutamate + NAD+ | cytosol | 1.4.1.13 | 1169379.3.2996_2.peg or 1169379.3.3265_2.peg or 1169379.3.3655_1.peg or 1169379.3.3656_2.peg | -
1-pyrroline-5-carboxylate dehydrogenase | 1-Pyrroline-5-carboxylate + 2 H2O + NAD+ → L-glutamate + H+ + NADH | cytosol | 1.5.1.12 | WII_RS09315 | -
1-pyrroline-5-carboxylate dehydrogenase | L-Glutamate 5-semialdehyde + H2O + NAD+ → L-glutamate + 2 H+ + NADH | cytosol | 1.5.1.12 | WII_RS09315 | -

Subsystem: Glutamate metabolism